Glyoxylate and dicarboxylate metabolism in Actinobacillus succinogenes 130Z
Subsystem of KBase model GCF_000017245.1, a genome-scale metabolic model of Actinobacillus succinogenes 130Z. It holds 12 reactions and 16 genes.
The model file names no subsystems; reactions are grouped by the subsystem or pathway that their identifiers have in BiGG, VMH, KEGG or MetaCyc, so a group may be only a fragment of its pathway.

reaction | equation | compartment | EC | gene rule | PMID
rxn01280_c0: (R)-Glycerate:NAD+ oxidoreductase | NAD + Glycerate ⇌ NADH + H+ + Tartronate semialdehyde | cytosol | 1.1.1.60 | ASUC_RS09635 | -
rxn01015_c0: hydroxypyruvate aldose-ketose-isomerase | Hydroxypyruvate ⇌ Tartronate semialdehyde | cytosol | 5.3.1.22 | ASUC_RS00655 | -
rxn01281_c0: (R)-Glycerate:NADP+ oxidoreductase | NADP + Glycerate ⇌ NADPH + H+ + Tartronate semialdehyde | cytosol | 1.1.1.60 | ASUC_RS09635 | -
rxn00006_c0: hydrogen-peroxide:hydrogen-peroxide oxidoreductase | 2 H2O2 → 2 H2O + O2 | cytosol | 1.11.1.21, 1.11.1.6 | ASUC_RS03385 | -
rxn00328_c0: 4-hydroxy-2-oxoglutarate glyoxylate-lyase (pyruvate-forming) | 4-Hydroxy-2-oxoglutarate ⇌ Pyruvate + Glyoxalate | cytosol | 4.1.3.16, 4.1.3.42 | ASUC_RS01955 and ASUC_RS00815 and ASUC_RS07660 | -
rxn00324_c0: Glycolate:NADP+ oxidoreductase | NADP + Glycolate ⇌ NADPH + Glyoxalate + H+ | cytosol | 1.1.1.26, 1.1.1.79 | ASUC_RS06135 and ASUC_RS07465 | -
rxn00512_c0: Glycolate:NAD+ oxidoreductase | NAD + Glycolate ⇌ NADH + Glyoxalate + H+ | cytosol | 1.1.1.26, 1.1.1.29, 1.1.99.14 | ASUC_RS06135 and ASUC_RS07465 | -
rxn05734_c0: aldehyde dehydrogenase (glyoxylate, NAD) | H2O + NAD + Glyoxalate ⇌ NADH + 2 H+ + Oxalate | cytosol | - | ASUC_RS05560 | -
rxn00691_c0: 10-Formyltetrahydrofolate amidohydrolase | H2O + 10-Formyltetrahydrofolate → Formate + H+ + Tetrahydrofolate | cytosol | 3.5.1.10 | ASUC_RS05415 | -
rxn00371_c0: Formate:NAD+ oxidoreductase | NAD + Formate → NADH + CO2 | cytosol | 1.17.1.9, 1.2.1.2 | (ASUC_RS06625 and ASUC_RS06630) or ASUC_RS06620 or ASUC_RS06635 | -
rxn00980_c0: 2-Phosphoglycolate phosphohydrolase | H2O + 2-Phosphoglycolate → Phosphate + Glycolate | cytosol | 3.1.3.18 | ASUC_RS03545 and ASUC_RS01150 | -
rxn00979_c0: glycolaldehyde:NAD+ oxidoreductase | H2O + NAD + Glycolaldehyde → NADH + 2 H+ + Glycolate | cytosol | 1.2.1.21 | - | -

Genes: ASUC_RS09635, ASUC_RS06135, ASUC_RS07465, ASUC_RS00655, ASUC_RS05560, ASUC_RS03385, ASUC_RS01955, ASUC_RS00815, ASUC_RS07660, ASUC_RS05415, ASUC_RS06625, ASUC_RS06630, ASUC_RS06620, ASUC_RS06635, ASUC_RS03545, ASUC_RS01150